Starch and sucrose metabolism in Cutibacterium acnes 266
Subsystem of AGORA2 Cutibacterium acnes 266, a genome-scale metabolic model of Cutibacterium acnes 266, version 2.01. It holds 15 reactions and 23 genes.

1. 1,4-beta-D-Glucan glucohydrolase (BGLA), EC 3.2.1.21
   cellobiose + Water -> 2 D-glucose  (cytosol)
   Genes: PAZ_RS05135 or WP_002515559.1

2. Maltose phosphorylase (MLTP4), EC 2.4.1.8
   Maltose + hydrogenphosphate <-> beta D-Glucose 1-phosphate + D-glucose  (cytosol)
   Genes: PAZ_RS05520 and PAZ_RS05520

3. alpha,alpha-Trehalose:orthophosphate beta-D-glucosyltransferase (TREGLUDR2), EC 2.4.1.64
   hydrogenphosphate + Trehalose <-> beta D-Glucose 1-phosphate + D-glucose  (cytosol)
   Genes: PAZ_RS05520 and PAZ_RS05520

4. Sucrose:sucrose 1F-beta-D-fructosyltransferase (S1FBFRCTSLT)
   2 Sucrose <-> 1F-beta-D-Fructosylsucrose + D-glucose  (cytosol)
   Genes: PAZ_RS08335 or WP_002516151.1

5. glycogen phosphorylase (GLCP)
   Glycogen + hydrogenphosphate -> D-Glucose 1-phosphate  (cytosol)
   Genes: PAZ_RS00405 or WP_002515833.1

6. 3 phospho D glyceroyl phosphate alpha D glucose 1 phosphate 6 phosphotransferase (G16BPS)
   3-Phospho-D-glyceroyl phosphate + D-Glucose 1-phosphate <-> 3-Phospho-D-glycerate + Alpha-D-Glucose 1,6-bisphosphate  (cytosol)
   Genes: WP_011183599.1 or WP_002519750.1 or PAZ_RS00470

7. alpha,alpha-trehalose-phosphate synthase (UDP-forming) (TRE6PS), EC 2.4.1.15
   D-Glucose 6-phosphate + UDPglucose -> proton + alpha,alpha-Trehalose 6-phosphate + UDP  (cytosol)
   Genes: PAZ_RS04785

8. trehalose-phosphatase (TRE6PP), EC 3.1.3.12
   Water + alpha,alpha-Trehalose 6-phosphate -> hydrogenphosphate + Trehalose  (cytosol)
   Genes: PAZ_RS04790

9. maltose trehalose isomerase (MTI), EC 5.4.99.16
   Trehalose <-> Maltose  (cytosol)
   Genes: (PAZ_RS05545 or WP_002515000.1) or (PAZ_RS03055 or WP_002515157.1)

10. Amylomaltase (maltotriose) (AMALT1), EC 2.4.1.25
   Maltose + maltotriose -> D-glucose + Maltotetraose  (cytosol)
   Genes: PAZ_RS08345

11. Amylomaltase (maltotetraose) (AMALT2), EC 2.4.1.25
   Maltose + Maltotetraose -> D-glucose + maltopentaose  (cytosol)
   Genes: PAZ_RS08345

12. Amylomaltase (maltopentaose) (AMALT3), EC 2.4.1.25
   Maltose + maltopentaose -> D-glucose + Maltohexaose  (cytosol)
   Genes: PAZ_RS08345

13. Amylomaltase (maltohexaose) (AMALT4), EC 2.4.1.25
   Maltose + Maltohexaose -> D-glucose + maltoheptaose  (cytosol)
   Genes: PAZ_RS08345

14. Alpha-Glucosidase (MALT), EC 3.2.1.20
   Water + Maltose -> 2 D-glucose  (cytosol)
   Genes: (PAZ_RS08040 or PAZ_RS08035) or (PAZ_RS07310 or WP_014598578.1)

15. Alpha, Alpha-Trehalase (TREH), EC 3.2.1.28
   Water + Trehalose -> 2 D-glucose  (cytosol)
   Genes: PAZ_RS11585 or WP_002518535.1